Alanine, aspartate and glutamate metabolism in an organism or community that the file does not name
Subsystem of Leptothrix_0 (cgj-tang/MAMBO_MCMC_run), a genome-scale metabolic model of an organism or community that the file does not name. It holds 14 reactions and 23 genes.
The model file names no subsystems; reactions are grouped by the subsystem or pathway that their identifiers have in BiGG, VMH, KEGG or MetaCyc, so a group may be only a fragment of its pathway.

- 2 H2O + NAD + 1-Pyrroline-5-carboxylate <-> NADH + L-Glutamate + H+ in the cytosol_0. L-1-Pyrroline-5-carboxylate:NAD+ oxidoreductase (EC 1.5.1.12), encoded by kb|g.1257.peg.12.
- ATP + NH3 + L-Glutamate -> ADP + Phosphate + L-Glutamine + H+ in the cytosol_0. L-Glutamate:ammonia ligase (ADP-forming) (EC 6.3.1.2), encoded by (kb|g.1257.peg.534) or (kb|g.1257.peg.2702).
- L-Glutamine + D-fructose-6-phosphate <-> L-Glutamate + D-Glucosamine phosphate in the cytosol_0. L-Glutamine:D-fructose-6-phosphate aminotransferase (hexose (EC 2.6.1.16), encoded by kb|g.1257.peg.297.
- 2-Oxoglutarate + L-Aspartate <-> L-Glutamate + Oxaloacetate in the cytosol_0. L-Aspartate:2-oxoglutarate aminotransferase (EC 2.6.1.1), encoded by (kb|g.1257.peg.1242) or (kb|g.1257.peg.4009) or (kb|g.1257.peg.1490) or (kb|g.1257.peg.3039) or (kb|g.1257.peg.2310) or (kb|g.1257.peg.1766).
- NADP + 2 L-Glutamate <-> NADPH + 2-Oxoglutarate + L-Glutamine + H+ in the cytosol_0. L-Glutamate:NADP+ oxidoreductase (transaminating) (EC 1.4.1.13), encoded by (kb|g.1257.peg.2062) and ((kb|g.1257.peg.2416) or (kb|g.1257.peg.645)).
- H2O + NADP + L-Glutamate <-> NADPH + NH3 + 2-Oxoglutarate + H+ in the cytosol_0. L-Glutamate:NADP+ oxidoreductase (deaminating) (EC 1.4.1.3, 1.4.1.4), encoded by kb|g.1257.peg.498.
- 2-Oxoglutarate + GABA <-> L-Glutamate + 4-Oxobutanoate in the cytosol_0. 4-Aminobutanoate:2-oxoglutarate aminotransferase (EC 2.6.1.19), encoded by kb|g.1257.peg.1095.
- H2O + NAD + L-Glutamate <-> NADH + NH3 + 2-Oxoglutarate + H+ in the cytosol_0. L-Glutamate:NAD+ oxidoreductase (deaminating) (EC 1.4.1.2, 1.4.1.3, 1.4.1.4), encoded by (kb|g.1257.peg.498) or (kb|g.1257.peg.1110).
- H2O + NADP + 4-Oxobutanoate -> NADPH + Succinate + 2 H+ in the cytosol_0. Succinate-semialdehyde:NADP+ oxidoreductase (EC 1.2.1.16, 1.2.1.79), encoded by kb|g.1257.peg.1890.
- H2O + ATP + L-Aspartate + L-Glutamine -> PPi + AMP + L-Glutamate + L-Asparagine in the cytosol_0. L-aspartate:L-glutamine amido-ligase (AMP-forming) (EC 6.3.5.4), encoded by kb|g.1257.peg.816.
- H2O + L-Asparagine -> NH3 + L-Aspartate in the cytosol_0. L-Asparagine amidohydrolase (EC 3.5.1.1, 3.5.1.38), encoded by (kb|g.1257.peg.1586) or (kb|g.1257.peg.1924).
- H2O + O2 + L-Aspartate -> NH3 + H2O2 + Oxaloacetate in the cytosol_0. L-Aspartic acid:oxygen oxidoreductase (deaminating) (EC 1.4.3.16, 1.4.3.2), encoded by kb|g.1257.peg.1179.
- ATP + L-Aspartate + Citrulline <-> PPi + AMP + L-Argininosuccinate in the cytosol_0. L-Citrulline:L-aspartate ligase (AMP-forming) (EC 6.3.4.5), encoded by kb|g.1257.peg.4129.
- L-Argininosuccinate <-> L-Arginine + Fumarate in the cytosol_0. N-(L-Argininosuccinate) arginie-lyase (EC 4.3.2.1), encoded by kb|g.1257.peg.2477.

Genes: kb|g.1257.peg.2477, kb|g.1257.peg.12, kb|g.1257.peg.534, kb|g.1257.peg.2702, kb|g.1257.peg.1179, kb|g.1257.peg.297, kb|g.1257.peg.1242, kb|g.1257.peg.4009, kb|g.1257.peg.1490, kb|g.1257.peg.3039, kb|g.1257.peg.2310, kb|g.1257.peg.1766, kb|g.1257.peg.4129, kb|g.1257.peg.2062, kb|g.1257.peg.2416, kb|g.1257.peg.645, kb|g.1257.peg.498, kb|g.1257.peg.1890, kb|g.1257.peg.1095, kb|g.1257.peg.1110, kb|g.1257.peg.816, kb|g.1257.peg.1586, kb|g.1257.peg.1924